# Phenylalanine, tyrosine and tryptophan biosynthesis - Burkholderia pseudomallei MSHR146
KEGG pathway bpsu00400
Organism: Burkholderia pseudomallei MSHR146 (Prokaryotes > Bacteria > Betaproteobacteria > Burkholderia)
Projected from a reference pathway through KEGG orthologs, so not all of it need apply to this organism.
Class: Metabolism > Amino acid metabolism

[Shikimate pathway, phosphoenolpyruvate + erythrose-4P => chorismate (module M00022, complete in this genome)]
1) Phosphoenolpyruvate + D-Erythrose 4-phosphate => 2-Dehydro-3-deoxy-D-arabino-heptonate 7-phosphate. Phosphoenolpyruvate + D-Erythrose 4-phosphate + H2O <=> 2-Dehydro-3-deoxy-D-arabino-heptonate 7-phosphate + Orthophosphate (R01826, EC 2.5.1.54). Catalysed by 3-deoxy-7-phosphoheptulonate synthase: BBN_598, BBN_4731.
2) 2-Dehydro-3-deoxy-D-arabino-heptonate 7-phosphate => 3-Dehydroquinate. 2-Dehydro-3-deoxy-D-arabino-heptonate 7-phosphate <=> 3-Dehydroquinate + Orthophosphate (R03083, EC 4.2.3.4). Catalysed by 3-dehydroquinate synthase: aroB (BBN_252).
3) 3-Dehydroquinate <=> 3-Dehydroshikimate. 3-Dehydroquinate <=> 3-Dehydroshikimate + H2O (R03084, EC 4.2.1.10). Catalysed by 3-dehydroquinate dehydratase II: aroQ (BBN_451), aroQ (BBN_3736).
4) 3-Dehydroshikimate <=> Shikimate. Shikimate + NADP+ <=> 3-Dehydroshikimate + NADPH + H+ (R02413, EC 1.1.1.25). Catalysed by shikimate dehydrogenase: aroE (BBN_457).
5) Shikimate => Shikimate 3-phosphate. ATP + Shikimate <=> ADP + Shikimate 3-phosphate (R02412, EC 2.7.1.71). Catalysed by shikimate kinase: BBN_251.
6) Shikimate 3-phosphate <=> 5-O-(1-Carboxyvinyl)-3-phosphoshikimate. Phosphoenolpyruvate + Shikimate 3-phosphate <=> Orthophosphate + 5-O-(1-Carboxyvinyl)-3-phosphoshikimate (R03460, EC 2.5.1.19). Catalysed by 3-phosphoshikimate 1-carboxyvinyltransferase: aroA (BBN_914), BBN_2866, aroA (BBN_2867), BBN_2803.
7) 5-O-(1-Carboxyvinyl)-3-phosphoshikimate => Chorismate. 5-O-(1-Carboxyvinyl)-3-phosphoshikimate <=> Chorismate + Orthophosphate (R01714, EC 4.2.3.5). Catalysed by chorismate synthase: aroC (BBN_1958).

[Tryptophan biosynthesis, chorismate => tryptophan (module M00023, complete in this genome)]
1) Chorismate => Anthranilate. Chorismate + Ammonia <=> Anthranilate + Pyruvate + H2O (R00985, EC 4.1.3.27). Catalysed by anthranilate synthase component I: trpE (BBN_371); anthranilate synthase component II: BBN_370. Alternatively: Chorismate + L-Glutamine <=> Anthranilate + Pyruvate + L-Glutamate (R00986, EC 4.1.3.27). Catalysed by anthranilate synthase component I: trpE; anthranilate synthase component II: BBN_370.
2) Anthranilate <=> N-(5-Phospho-D-ribosyl)anthranilate. N-(5-Phospho-D-ribosyl)anthranilate + Diphosphate <=> Anthranilate + 5-Phospho-alpha-D-ribose 1-diphosphate (R01073, EC 2.4.2.18). Catalysed by anthranilate phosphoribosyltransferase: trpD (BBN_369).
3) N-(5-Phospho-D-ribosyl)anthranilate <=> 1-(2-Carboxyphenylamino)-1-deoxy-D-ribulose 5-phosphate (R03509, EC 5.3.1.24). Catalysed by phosphoribosylanthranilate isomerase: BBN_5153.
4) 1-(2-Carboxyphenylamino)-1-deoxy-D-ribulose 5-phosphate <=> Indoleglycerol phosphate. 1-(2-Carboxyphenylamino)-1-deoxy-D-ribulose 5-phosphate <=> Indoleglycerol phosphate + CO2 + H2O (R03508, EC 4.1.1.48). Catalysed by indole-3-glycerol phosphate synthase: BBN_368.
5) Indoleglycerol phosphate <=> L-Tryptophan. L-Serine + Indoleglycerol phosphate <=> L-Tryptophan + D-Glyceraldehyde 3-phosphate + H2O (R02722, EC 4.2.1.20). Catalysed by tryptophan synthase alpha chain: trpA (BBN_5150); tryptophan synthase beta chain: trpB (BBN_5152).

[Phenylalanine biosynthesis, chorismate => phenylpyruvate => phenylalanine (module M00024, complete in this genome)]
1) Chorismate <=> Prephenate (R01715, EC 5.4.99.5). Catalysed by chorismate mutase: BBN_874; chorismate mutase / prephenate dehydratase: pheA (BBN_913).
2) Prephenate => Phenylpyruvate. Prephenate <=> Phenylpyruvate + H2O + CO2 (R01373, EC 4.2.1.51, 4.2.1.91). Catalysed by cyclohexadienyl dehydratase: pheC (BBN_30); chorismate mutase / prephenate dehydratase: pheA.
3) Phenylpyruvate <=> L-Phenylalanine. L-Phenylalanine + 2-Oxoglutarate <=> Phenylpyruvate + L-Glutamate (R00694, EC 2.6.1.57, 2.6.1.9). Catalysed by histidinol-phosphate aminotransferase: hisC (BBN_282), hisC (BBN_3010), BBN_4166; aromatic-amino-acid transaminase: BBN_3759, tyrB (BBN_4264), tyrB (BBN_5691).

[Further reactions]
3-(4-Hydroxyphenyl)pyruvate <=> L-Tyrosine. L-Tyrosine + 2-Oxoglutarate <=> 3-(4-Hydroxyphenyl)pyruvate + L-Glutamate (R00734, EC 2.6.1.57, 2.6.1.9). Catalysed by histidinol-phosphate aminotransferase: hisC, BBN_4166; aromatic-amino-acid transaminase: BBN_3759, tyrB.
Prephenate => L-Arogenate. Oxaloacetate + L-Arogenate <=> L-Aspartate + Prephenate (R01731, EC 2.6.1.57). Catalysed by aromatic-amino-acid transaminase: BBN_3759, tyrB.
L-Arogenate => L-Phenylalanine. L-Arogenate <=> L-Phenylalanine + H2O + CO2 (R00691, EC 4.2.1.51, 4.2.1.91). Catalysed by cyclohexadienyl dehydratase: pheC; chorismate mutase / prephenate dehydratase: pheA.
3-Dehydroshikimate => 3,4-Dihydroxybenzoate. 3-Dehydroshikimate <=> 3,4-Dihydroxybenzoate + H2O (R01627, EC 4.2.1.118). Catalysed by 3-dehydroshikimate dehydratase: BBN_3735.
Shikimate <=> 3-Dehydroshikimate. Shikimate + NAD+ <=> 3-Dehydroshikimate + NADH + H+ (R06847, EC 1.1.1.24). Catalysed by quinate/shikimate dehydrogenase (NAD+): BBN_3737.
Indoleglycerol phosphate <=> Indole. Indoleglycerol phosphate <=> Indole + D-Glyceraldehyde 3-phosphate (R02340, EC 4.2.1.20). Catalysed by tryptophan synthase alpha chain: trpA; tryptophan synthase beta chain: trpB.
Indole => L-Tryptophan. L-Serine + Indole <=> L-Tryptophan + H2O (R00674, EC 4.2.1.20). Catalysed by tryptophan synthase alpha chain: trpA; tryptophan synthase beta chain: trpB.
L-Phenylalanine => L-Tyrosine. Tetrahydrobiopterin + L-Phenylalanine + Oxygen <=> Dihydrobiopterin + L-Tyrosine + H2O (R01795, EC 1.14.16.1). Catalysed by phenylalanine-4-hydroxylase: phhA (BBN_3534).
Quinate <=> 3-Dehydroquinate. Quinate + NAD+ <=> 3-Dehydroquinate + NADH + H+ (R01872, EC 1.1.1.24). Catalysed by quinate/shikimate dehydrogenase (NAD+): BBN_3737.

[Modules complete in this genome]
Shikimate pathway, phosphoenolpyruvate + erythrose-4P => chorismate (M00022)
Tryptophan biosynthesis, chorismate => tryptophan (M00023)
Phenylalanine biosynthesis, chorismate => phenylpyruvate => phenylalanine (M00024)
